A KEGG organism pathway
Organism: Campylobacter fetus subsp. venerealis 84-112 (Prokaryotes > Bacteria > Campylobacterota > Campylobacter)
Genes are placed on KEGG's reference pathway by orthology. The organism may not use every step.

Reaction sequence 1:
(1) Malonyl-[acyl-carrier protein] => Malonyl-[acp] methyl ester. S-Adenosyl-L-methionine + Malonyl-[acyl-carrier protein] <=> S-Adenosyl-L-homocysteine + Malonyl-[acp] methyl ester (R09543, EC 2.1.1.197). Catalysed by malonyl-CoA O-methyltransferase: CSG_860.
(2) Malonyl-[acp] methyl ester => 3-Ketoglutaryl-[acp] methyl ester. Malonyl-[acp] methyl ester + Malonyl-[acyl-carrier protein] <=> 3-Ketoglutaryl-[acp] methyl ester + CO2 + Acyl-carrier protein (R10115, EC 2.3.1.179). Catalysed by 3-oxoacyl-[acyl-carrier-protein] synthase II: CSG_15010.
(3) 3-Ketoglutaryl-[acp] methyl ester => 3-Hydroxyglutaryl-[acp] methyl ester. 3-Ketoglutaryl-[acp] methyl ester + NADPH + H+ <=> 3-Hydroxyglutaryl-[acp] methyl ester + NADP+ (R10116, EC 1.1.1.100). Catalysed by 3-oxoacyl-[acyl-carrier protein] reductase: CSG_14990.
(4) 3-Hydroxyglutaryl-[acp] methyl ester => Enoylglutaryl-[acp] methyl ester. 3-Hydroxyglutaryl-[acp] methyl ester <=> Enoylglutaryl-[acp] methyl ester + H2O (R10117, EC 4.2.1.59). Catalysed by 3-hydroxyacyl-[acyl-carrier-protein] dehydratase: CSG_3940.
(5) Enoylglutaryl-[acp] methyl ester => Glutaryl-[acp] methyl ester. Enoylglutaryl-[acp] methyl ester + NADPH + H+ <=> Glutaryl-[acp] methyl ester + NADP+ (R10118, EC 1.3.1.10). Catalysed by enoyl-[acyl-carrier protein] reductase I: CSG_15660.
(6) Glutaryl-[acp] methyl ester => 3-Ketopimeloyl-[acp] methyl ester. Glutaryl-[acp] methyl ester + Malonyl-[acyl-carrier protein] <=> 3-Ketopimeloyl-[acp] methyl ester + CO2 + Acyl-carrier protein (R10119, EC 2.3.1.179). Catalysed by 3-oxoacyl-[acyl-carrier-protein] synthase II: CSG_15010.
(7) 3-Ketopimeloyl-[acp] methyl ester => 3-Hydroxypimeloyl-[acp] methyl ester. 3-Ketopimeloyl-[acp] methyl ester + NADPH + H+ <=> 3-Hydroxypimeloyl-[acp] methyl ester + NADP+ (R10120, EC 1.1.1.100). Catalysed by 3-oxoacyl-[acyl-carrier protein] reductase: CSG_14990.
(8) 3-Hydroxypimeloyl-[acp] methyl ester => Enoylpimeloyl-[acp] methyl ester. 3-Hydroxypimeloyl-[acp] methyl ester <=> Enoylpimeloyl-[acp] methyl ester + H2O (R10121, EC 4.2.1.59). Catalysed by 3-hydroxyacyl-[acyl-carrier-protein] dehydratase: CSG_3940.
(9) Enoylpimeloyl-[acp] methyl ester => Pimeloyl-[acyl-carrier protein] methyl ester. Enoylpimeloyl-[acp] methyl ester + NADPH + H+ <=> Pimeloyl-[acyl-carrier protein] methyl ester + NADP+ (R10122, EC 1.3.1.10). Catalysed by enoyl-[acyl-carrier protein] reductase I: CSG_15660.
(10) Pimeloyl-[acyl-carrier protein] methyl ester => Pimeloyl-[acyl-carrier protein]. Pimeloyl-[acyl-carrier protein] methyl ester + H2O <=> Pimeloyl-[acyl-carrier protein] + Methanol (R09725, EC 3.1.1.85). Catalysed by pimeloyl-[acyl-carrier protein] methyl ester esterase: CSG_870.

Reaction sequence 2:
(1) UMP <=> UDP. ATP + UMP <=> ADP + UDP (R00158, EC 2.7.4.22). Catalysed by uridylate kinase: CSG_7790.
(2) UDP <=> UTP. ATP + UDP <=> ADP + UTP (R00156, EC 2.7.4.6). Catalysed by nucleoside-diphosphate kinase: CSG_3150.
(3) UTP => CTP. ATP + UTP + Ammonia <=> ADP + Orthophosphate + CTP (R00571, EC 6.3.4.2). Catalysed by CTP synthase: CSG_18840. Alternatively: ATP + UTP + L-Glutamine + H2O <=> ADP + Orthophosphate + CTP + L-Glutamate (R00573, EC 6.3.4.2). Catalysed by CTP synthase: CSG_18840.
(4) CTP <=> CDP. ATP + CDP <=> ADP + CTP (R00570, EC 2.7.4.6). Catalysed by nucleoside-diphosphate kinase: CSG_3150.

Reaction sequence 3:
(1) Pantothenate => D-4'-Phosphopantothenate. ATP + Pantothenate <=> ADP + D-4'-Phosphopantothenate (R03018, EC 2.7.1.33). Catalysed by type III pantothenate kinase: CSG_8430.
(2) D-4'-Phosphopantothenate => (R)-4'-Phosphopantothenoyl-L-cysteine. CTP + D-4'-Phosphopantothenate + L-Cysteine <=> CMP + Diphosphate + (R)-4'-Phosphopantothenoyl-L-cysteine (R04231, EC 6.3.2.5). Catalysed by phosphopantothenoylcysteine decarboxylase / phosphopantothenate---cysteine ligase: CSG_12400.
(3) (R)-4'-Phosphopantothenoyl-L-cysteine => Pantetheine 4'-phosphate. (R)-4'-Phosphopantothenoyl-L-cysteine <=> Pantetheine 4'-phosphate + CO2 (R03269, EC 4.1.1.36). Catalysed by phosphopantothenoylcysteine decarboxylase / phosphopantothenate---cysteine ligase: CSG_12400.
(4) Pantetheine 4'-phosphate => Dephospho-CoA. ATP + Pantetheine 4'-phosphate <=> Diphosphate + Dephospho-CoA (R03035, EC 2.7.7.3). Catalysed by pantetheine-phosphate adenylyltransferase: CSG_11000.
(5) Dephospho-CoA => CoA. ATP + Dephospho-CoA <=> ADP + CoA (R00130, EC 2.7.1.24). Catalysed by dephospho-CoA kinase: CSG_19450.

Reaction sequence 4:
(1) Pimeloyl-[acyl-carrier protein] => 8-Amino-7-oxononanoate. Pimeloyl-[acyl-carrier protein] + L-Alanine <=> 8-Amino-7-oxononanoate + Acyl-carrier protein + CO2 (R10124, EC 2.3.1.47). Catalysed by 8-amino-7-oxononanoate synthase: CSG_880.
(2) New starting compound: Pimeloyl-CoA => 8-Amino-7-oxononanoate. Pimeloyl-CoA + L-Alanine <=> 8-Amino-7-oxononanoate + CoA + CO2 (R03210, EC 2.3.1.47). Catalysed by 8-amino-7-oxononanoate synthase: CSG_880.
(3) 8-Amino-7-oxononanoate => 7,8-Diaminononanoate. S-Adenosyl-L-methionine + 8-Amino-7-oxononanoate <=> S-Adenosyl-4-methylthio-2-oxobutanoate + 7,8-Diaminononanoate (R03231, EC 2.6.1.62). Catalysed by adenosylmethionine---8-amino-7-oxononanoate aminotransferase: CSG_1580.
(4) 7,8-Diaminononanoate => Dethiobiotin. ATP + 7,8-Diaminononanoate + CO2 <=> ADP + Orthophosphate + Dethiobiotin (R03182, EC 6.3.3.3). Catalysed by dethiobiotin synthetase: CSG_850.
(5) Dethiobiotin => Biotin. Dethiobiotin + Sulfur donor + 2 S-Adenosyl-L-methionine + 2 e- + 2 H+ <=> Biotin + 2 L-Methionine + 2 5'-Deoxyadenosine (R01078, EC 2.8.1.6). Catalysed by biotin synthase: CSG_2590.

Reaction sequence 5:
(1) GTP => (8S)-3',8-Cyclo-7,8-dihydroguanosine 5'-triphosphate. GTP + S-Adenosyl-L-methionine + Reduced acceptor <=> (8S)-3',8-Cyclo-7,8-dihydroguanosine 5'-triphosphate + 5'-Deoxyadenosine + L-Methionine + Acceptor (R09394, EC 4.1.99.22). Catalysed by GTP 3',8-cyclase: CSG_3030.
(2) (8S)-3',8-Cyclo-7,8-dihydroguanosine 5'-triphosphate => Precursor Z. (8S)-3',8-Cyclo-7,8-dihydroguanosine 5'-triphosphate + H2O <=> Precursor Z + Diphosphate (R11372, EC 4.6.1.17). Catalysed by cyclic pyranopterin monophosphate synthase: CSG_1460.
(3) Precursor Z => Molybdopterin. Precursor Z + 2 Thiocarboxy-[sulfur-carrier protein] <=> Molybdopterin + 2 Sulfur-carrier protein (R09395, EC 2.8.1.12). Catalysed by molybdopterin synthase catalytic subunit: CSG_2750.
(4) Molybdopterin => Adenylated molybdopterin. ATP + Molybdopterin <=> Diphosphate + Adenylated molybdopterin (R09726, EC 2.7.7.75). Catalysed by molybdopterin adenylyltransferase: CSG_11310.
(5) Adenylated molybdopterin => Molybdoenzyme molybdenum cofactor. Adenylated molybdopterin + Molybdate <=> Molybdoenzyme molybdenum cofactor + AMP + H2O (R09735, EC 2.10.1.1). Catalysed by molybdopterin molybdotransferase: CSG_11010, CSG_2720.

Reaction sequence 6:
(1) Chorismate => 3-[(1-Carboxyvinyl)oxy]benzoate. Chorismate <=> 3-[(1-Carboxyvinyl)oxy]benzoate + H2O (R10666, EC 4.2.1.151). Catalysed by chorismate dehydratase: CSG_16940.
(2) 3-[(1-Carboxyvinyl)oxy]benzoate => 6-Amino-6-deoxyfutalosine. S-Adenosyl-L-methionine + 3-[(1-Carboxyvinyl)oxy]benzoate + H2O <=> 6-Amino-6-deoxyfutalosine + L-Methionine + HCO3- (R10667, EC 2.5.1.120). Catalysed by aminodeoxyfutalosine synthase: CSG_2310.
(3) 6-Amino-6-deoxyfutalosine => Dehypoxanthine futalosine. 6-Amino-6-deoxyfutalosine + H2O <=> Dehypoxanthine futalosine + Adenine (R10668, EC 3.2.2.30). Catalysed by adenosylhomocysteine/aminodeoxyfutalosine nucleosidase: CSG_16500.
(4) Dehypoxanthine futalosine => Cyclic dehypoxanthine futalosine. Dehypoxanthine futalosine + S-Adenosyl-L-methionine <=> Cyclic dehypoxanthine futalosine + 5'-Deoxyadenosine + L-Methionine (R08588, EC 1.21.98.1). Catalysed by cyclic dehypoxanthinyl futalosine synthase: CSG_11890.
(5) Cyclic dehypoxanthine futalosine => 1,4-Dihydroxy-6-naphthoate. Cyclic dehypoxanthine futalosine <=> 1,4-Dihydroxy-6-naphthoate + Glycerone (R08589, EC 4.1.99.29). Catalysed by 5,8-dihydroxy-2-naphthoate synthase: CSG_2860.

Reaction sequence 7:
(1) IMP => N6-(1,2-Dicarboxyethyl)-AMP. GTP + IMP + L-Aspartate <=> GDP + Orthophosphate + N6-(1,2-Dicarboxyethyl)-AMP (R01135, EC 6.3.4.4). Catalysed by adenylosuccinate synthase: CSG_4500.
(2) N6-(1,2-Dicarboxyethyl)-AMP => AMP. N6-(1,2-Dicarboxyethyl)-AMP <=> Fumarate + AMP (R01083, EC 4.3.2.2). Catalysed by adenylosuccinate lyase: CSG_19870.
(3) AMP => ADP. ATP + AMP <=> 2 ADP (R00127, EC 2.7.4.3). Catalysed by adenylate kinase: CSG_7960.
(4) ADP => ATP. ATP + NDP <=> ADP + Nucleoside triphosphate (R00331, EC 2.7.4.6). Catalysed by nucleoside-diphosphate kinase: CSG_3150.

Reaction sequence 8 (genes listed for only part of it):
(1) L-Glutamate => L-Glutamyl-tRNA(Glu). tRNA(Glu) + L-Glutamate + ATP <=> L-Glutamyl-tRNA(Glu) + Diphosphate + AMP (R05578, EC 6.1.1.17, 6.1.1.24). Catalysed by glutamyl-tRNA synthetase: CSG_16990; nondiscriminating glutamyl-tRNA synthetase: CSG_1070.
(2) L-Glutamyl-tRNA(Glu) => (S)-4-Amino-5-oxopentanoate. L-Glutamyl-tRNA(Glu) + NADPH + H+ <=> (S)-4-Amino-5-oxopentanoate + tRNA(Glu) + NADP+ (R04109, EC 1.2.1.70). Catalysed by glutamyl-tRNA reductase: CSG_6880.
(3) (S)-4-Amino-5-oxopentanoate => 5-Aminolevulinate. 5-Aminolevulinate <=> (S)-4-Amino-5-oxopentanoate (R02272, EC 5.4.3.8). Catalysed by glutamate-1-semialdehyde 2,1-aminomutase: CSG_8170.
(4) 5-Aminolevulinate => Porphobilinogen. 2 5-Aminolevulinate <=> Porphobilinogen + 2 H2O (R00036, EC 4.2.1.24). Catalysed by porphobilinogen synthase: CSG_17110.
(5) Porphobilinogen => Hydroxymethylbilane. Reaction R00084. No gene is listed for this step.
(6) Hydroxymethylbilane => Uroporphyrinogen III. Hydroxymethylbilane <=> Uroporphyrinogen III + H2O (R03165, EC 4.2.1.75). Catalysed by uroporphyrinogen-III synthase: CSG_14090.
(7) Uroporphyrinogen III => Coproporphyrinogen III. Uroporphyrinogen III <=> Coproporphyrinogen III + 4 CO2 (R03197, EC 4.1.1.37). Catalysed by uroporphyrinogen decarboxylase: CSG_15930.
(8) Coproporphyrinogen III => Protoporphyrinogen IX. Coproporphyrinogen III + 2 S-Adenosyl-L-methionine <=> Protoporphyrinogen IX + 2 CO2 + 2 L-Methionine + 2 5'-Deoxyadenosine (R06895, EC 1.3.98.3). Catalysed by oxygen-independent coproporphyrinogen III oxidase: CSG_17080.
(9) Protoporphyrinogen IX => Protoporphyrin. Protoporphyrinogen IX + 3 Acceptor <=> Protoporphyrin + 3 Reduced acceptor (R12605, EC 1.3.99.-). Catalysed by protoporphyrinogen IX oxidase: CSG_18440.
(10) Protoporphyrin => Heme. Protoporphyrin + Fe2+ <=> Heme + 2 H+ (R00310, EC 4.98.1.1). Catalysed by protoporphyrin/coproporphyrin ferrochelatase: CSG_12920.

Reaction sequence 9 (genes listed for only part of it):
(1) GTP => 2,5-Diamino-6-(5-phospho-D-ribosylamino)pyrimidin-4(3H)-one. GTP + 4 H2O <=> Formate + 2,5-Diamino-6-(5-phospho-D-ribosylamino)pyrimidin-4(3H)-one + 2 Orthophosphate (R00425, EC 3.5.4.25). Catalysed by GTP cyclohydrolase II: CSG_17120; 3,4-dihydroxy 2-butanone 4-phosphate synthase / GTP cyclohydrolase II: CSG_9950.
(2) 2,5-Diamino-6-(5-phospho-D-ribosylamino)pyrimidin-4(3H)-one => 5-Amino-6-(5'-phosphoribosylamino)uracil. 2,5-Diamino-6-(5-phospho-D-ribosylamino)pyrimidin-4(3H)-one + H2O <=> 5-Amino-6-(5'-phosphoribosylamino)uracil + Ammonia (R03459, EC 3.5.4.26). Catalysed by diaminohydroxyphosphoribosylaminopyrimidine deaminase / 5-amino-6-(5-phosphoribosylamino)uracil reductase: CSG_16230.
(3) 5-Amino-6-(5'-phosphoribosylamino)uracil => 5-Amino-6-(5'-phospho-D-ribitylamino)uracil. 5-Amino-6-(5'-phospho-D-ribitylamino)uracil + NADP+ <=> 5-Amino-6-(5'-phosphoribosylamino)uracil + NADPH + H+ (R03458, EC 1.1.1.193). Catalysed by diaminohydroxyphosphoribosylaminopyrimidine deaminase / 5-amino-6-(5-phosphoribosylamino)uracil reductase: CSG_16230.
(4) 5-Amino-6-(5'-phospho-D-ribitylamino)uracil => 5-Amino-6-(1-D-ribitylamino)uracil. Reaction R07280. No gene is listed for this step.
(5) New starting compound: D-Ribulose 5-phosphate => L-3,4-Dihydroxybutan-2-one 4-phosphate. D-Ribulose 5-phosphate <=> L-3,4-Dihydroxybutan-2-one 4-phosphate + Formate (R07281, EC 4.1.99.12). Catalysed by 3,4-dihydroxy 2-butanone 4-phosphate synthase / GTP cyclohydrolase II: CSG_9950.
(6) 5-Amino-6-(1-D-ribitylamino)uracil + L-3,4-Dihydroxybutan-2-one 4-phosphate => 6,7-Dimethyl-8-(D-ribityl)lumazine. 5-Amino-6-(1-D-ribitylamino)uracil + L-3,4-Dihydroxybutan-2-one 4-phosphate <=> 6,7-Dimethyl-8-(D-ribityl)lumazine + 2 H2O + Orthophosphate (R04457, EC 2.5.1.78). Catalysed by 6,7-dimethyl-8-ribityllumazine synthase: CSG_14740.
(7) 6,7-Dimethyl-8-(D-ribityl)lumazine => Riboflavin. 2 6,7-Dimethyl-8-(D-ribityl)lumazine <=> Riboflavin + 5-Amino-6-(1-D-ribitylamino)uracil (R00066, EC 2.5.1.9). Catalysed by riboflavin synthase: CSG_15850.
(8) Riboflavin => FMN. ATP + Riboflavin <=> ADP + FMN (R00549, EC 2.7.1.26). Catalysed by riboflavin kinase / FMN adenylyltransferase: CSG_8850.
(9) FMN => FAD. ATP + FMN <=> Diphosphate + FAD (R00161, EC 2.7.7.2). Catalysed by riboflavin kinase / FMN adenylyltransferase: CSG_8850.

Reaction sequence 10 (genes listed for only part of it):
(1) Sulfur-carrier protein => Adenylyl-[sulfur-carrier protein]. Sulfur-carrier protein + ATP <=> Adenylyl-[sulfur-carrier protein] + Diphosphate (R07459, EC 2.7.7.73). Catalysed by sulfur carrier protein ThiS adenylyltransferase: CSG_760.
(2) Adenylyl-[sulfur-carrier protein] => Thiocarboxy-[sulfur-carrier protein]. Reaction R07461. No gene is listed for this step.
(3) New starting compound: L-Tyrosine => Iminoglycine. L-Tyrosine + S-Adenosyl-L-methionine + Reduced acceptor <=> Iminoglycine + 4-Cresol + 5'-Deoxyadenosine + L-Methionine + Acceptor (R10246, EC 4.1.99.19). Catalysed by 2-iminoacetate synthase: CSG_780.
(4) 1-Deoxy-D-xylulose 5-phosphate + Iminoglycine + Thiocarboxy-[sulfur-carrier protein] => 2-[(2R,5Z)-2-Carboxy-4-methylthiazol-5(2H)-ylidene]ethyl phosphate. 1-Deoxy-D-xylulose 5-phosphate + Iminoglycine + Thiocarboxy-[sulfur-carrier protein] <=> 2-[(2R,5Z)-2-Carboxy-4-methylthiazol-5(2H)-ylidene]ethyl phosphate + Sulfur-carrier protein + 2 H2O (R10247, EC 2.8.1.10). Catalysed by thiazole synthase: CSG_770.
(5) 2-[(2R,5Z)-2-Carboxy-4-methylthiazol-5(2H)-ylidene]ethyl phosphate => 2-(2-Carboxy-4-methylthiazol-5-yl)ethyl phosphate. Reaction R09977. No gene is listed for this step.
(6) New starting compound: Aminoimidazole ribotide => 4-Amino-2-methyl-5-(phosphooxymethyl)pyrimidine. Aminoimidazole ribotide + S-Adenosyl-L-methionine <=> 4-Amino-2-methyl-5-(phosphooxymethyl)pyrimidine + 5'-Deoxyadenosine + L-Methionine + Formate + CO (R03472, EC 4.1.99.17). Catalysed by phosphomethylpyrimidine synthase: CSG_4900.
(7) 4-Amino-2-methyl-5-(phosphooxymethyl)pyrimidine => 4-Amino-5-hydroxymethyl-2-methylpyrimidine diphosphate. ATP + 4-Amino-2-methyl-5-(phosphooxymethyl)pyrimidine <=> ADP + 4-Amino-5-hydroxymethyl-2-methylpyrimidine diphosphate (R04509, EC 2.7.4.7). Catalysed by hydroxymethylpyrimidine/phosphomethylpyrimidine kinase: CSG_10250.
(8) 4-Amino-5-hydroxymethyl-2-methylpyrimidine diphosphate + 2-(2-Carboxy-4-methylthiazol-5-yl)ethyl phosphate => Thiamin monophosphate. 4-Amino-5-hydroxymethyl-2-methylpyrimidine diphosphate + 2-(2-Carboxy-4-methylthiazol-5-yl)ethyl phosphate <=> Thiamin monophosphate + Diphosphate + CO2 (R10712, EC 2.5.1.3). Catalysed by thiamine-phosphate pyrophosphorylase: CSG_12150, CSG_13810.
(9) Thiamin monophosphate => Thiamin diphosphate. ATP + Thiamin monophosphate <=> ADP + Thiamin diphosphate (R00617, EC 2.7.4.16). Catalysed by thiamine-monophosphate kinase: CSG_900.

Reaction sequence 11:
(1) L-Glutamine => Carbamoyl phosphate. 2 ATP + L-Glutamine + HCO3- + H2O <=> 2 ADP + Orthophosphate + L-Glutamate + Carbamoyl phosphate (R00575, EC 6.3.5.5). Catalysed by carbamoyl-phosphate synthase large subunit: CSG_3990; carbamoyl-phosphate synthase small subunit: CSG_4540.
(2) Carbamoyl phosphate => N-Carbamoyl-L-aspartate. Carbamoyl phosphate + L-Aspartate <=> Orthophosphate + N-Carbamoyl-L-aspartate (R01397, EC 2.1.3.2). Catalysed by aspartate carbamoyltransferase catalytic subunit: CSG_16120.
(3) N-Carbamoyl-L-aspartate => (S)-Dihydroorotate. (S)-Dihydroorotate + H2O <=> N-Carbamoyl-L-aspartate (R01993, EC 3.5.2.3). Catalysed by dihydroorotase: CSG_16130.
(4) (S)-Dihydroorotate => Orotate. (S)-Dihydroorotate + Quinone <=> Orotate + Hydroquinone (R01868, EC 1.3.5.2). Catalysed by dihydroorotate dehydrogenase: CSG_12040.
(5) Orotate + 5-Phospho-alpha-D-ribose 1-diphosphate => Orotidine 5'-phosphate. Orotidine 5'-phosphate + Diphosphate <=> Orotate + 5-Phospho-alpha-D-ribose 1-diphosphate (R01870, EC 2.4.2.10). Catalysed by orotate phosphoribosyltransferase: CSG_19530.
(6) Orotidine 5'-phosphate => UMP. Orotidine 5'-phosphate <=> UMP + CO2 (R00965, EC 4.1.1.23). Catalysed by orotidine-5'-phosphate decarboxylase: CSG_14710.

Reaction sequence 12 (genes listed for only part of it):
(1) L-Aspartate => Iminoaspartate. Reaction R00481 or R07410 or R07407. No gene is listed for this step.
(2) Iminoaspartate => Quinolinate. Quinolinate + 2 H2O + Orthophosphate <=> Iminoaspartate + Glycerone phosphate (R04292, EC 2.5.1.72). Catalysed by quinolinate synthase: CSG_12350.
(3) Quinolinate => Nicotinate D-ribonucleotide. Nicotinate D-ribonucleotide + Diphosphate + CO2 <=> Quinolinate + 5-Phospho-alpha-D-ribose 1-diphosphate (R03348, EC 2.4.2.19). Catalysed by nicotinate-nucleotide pyrophosphorylase (carboxylating): CSG_11690.
(4) Nicotinate D-ribonucleotide => Deamino-NAD+. ATP + Nicotinate D-ribonucleotide <=> Diphosphate + Deamino-NAD+ (R03005, EC 2.7.7.18). Catalysed by nicotinate-nucleotide adenylyltransferase: CSG_15700.
(5) Deamino-NAD+ => NAD+. ATP + Deamino-NAD+ + Ammonia <=> AMP + Diphosphate + NAD+ (R00189, EC 6.3.1.5). Catalysed by NAD+ synthase: CSG_9160.

Reaction sequence 13 (genes listed for only part of it):
(1) L-Valine <=> 3-Methyl-2-oxobutanoic acid. L-Valine + 2-Oxoglutarate <=> 3-Methyl-2-oxobutanoic acid + L-Glutamate (R01214, EC 2.6.1.42). Catalysed by branched-chain amino acid aminotransferase: CSG_3850.
(2) 3-Methyl-2-oxobutanoic acid => 2-Dehydropantoate. 5,10-Methylenetetrahydrofolate + 3-Methyl-2-oxobutanoic acid + H2O <=> Tetrahydrofolate + 2-Dehydropantoate (R01226, EC 2.1.2.11). Catalysed by 3-methyl-2-oxobutanoate hydroxymethyltransferase: CSG_5430.
(3) 2-Dehydropantoate => (R)-Pantoate. Reaction R02472. No gene is listed for this step.
(4) New starting compound: L-Aspartate => beta-Alanine. L-Aspartate <=> beta-Alanine + CO2 (R00489, EC 4.1.1.11). Catalysed by aspartate 1-decarboxylase: CSG_650.
(5) (R)-Pantoate + beta-Alanine => Pantothenate. ATP + (R)-Pantoate + beta-Alanine <=> AMP + Diphosphate + Pantothenate (R02473, EC 6.3.2.1). Catalysed by pantoate--beta-alanine ligase: CSG_15070.

Reaction sequence 14 (genes listed for only part of it):
(1) D-Erythrose 4-phosphate <=> 4-Phospho-D-erythronate. Reaction R01825. No gene is listed for this step.
(2) 4-Phospho-D-erythronate <=> 2-Oxo-3-hydroxy-4-phosphobutanoate. Reaction R04210. No gene is listed for this step.
(3) 2-Oxo-3-hydroxy-4-phosphobutanoate <=> O-Phospho-4-hydroxy-L-threonine. O-Phospho-4-hydroxy-L-threonine + 2-Oxoglutarate <=> 2-Oxo-3-hydroxy-4-phosphobutanoate + L-Glutamate (R05085, EC 2.6.1.52). Catalysed by phosphoserine aminotransferase: CSG_3360.
(4) O-Phospho-4-hydroxy-L-threonine => 2-Amino-3-oxo-4-phosphonooxybutyrate. O-Phospho-4-hydroxy-L-threonine + NAD+ <=> 2-Amino-3-oxo-4-phosphonooxybutyrate + NADH + H+ (R05681, EC 1.1.1.262). Catalysed by 4-hydroxythreonine-4-phosphate dehydrogenase: CSG_6810.
(5) 2-Amino-3-oxo-4-phosphonooxybutyrate => 3-Amino-2-oxopropyl phosphate. 2-Amino-3-oxo-4-phosphonooxybutyrate <=> 3-Amino-2-oxopropyl phosphate + CO2 (R07406, EC 1.1.1.262). Catalysed by 4-hydroxythreonine-4-phosphate dehydrogenase: CSG_6810.
(6) 3-Amino-2-oxopropyl phosphate => Pyridoxine phosphate. 3-Amino-2-oxopropyl phosphate + 1-Deoxy-D-xylulose 5-phosphate <=> Pyridoxine phosphate + Orthophosphate + 2 H2O (R05838, EC 2.6.99.2). Catalysed by pyridoxine 5-phosphate synthase: CSG_6800.
(7) Pyridoxine phosphate => Pyridoxal phosphate. Reaction R00278. No gene is listed for this step.

Reaction sequence 15 (genes listed for only part of it):
(1) Tetrahydrofolate => 5,10-Methylenetetrahydrofolate. 5,10-Methylenetetrahydrofolate + Glycine + H2O <=> Tetrahydrofolate + L-Serine (R00945, EC 2.1.2.1). Catalysed by glycine hydroxymethyltransferase: CSG_8520.
(2) 5,10-Methylenetetrahydrofolate <=> 5,10-Methenyltetrahydrofolate. 5,10-Methylenetetrahydrofolate + NADP+ <=> 5,10-Methenyltetrahydrofolate + NADPH (R01220, EC 1.5.1.5). Catalysed by methylenetetrahydrofolate dehydrogenase (NADP+) / methenyltetrahydrofolate cyclohydrolase: CSG_8190.
(3) 5,10-Methenyltetrahydrofolate <=> 10-Formyltetrahydrofolate. 5,10-Methenyltetrahydrofolate + H2O <=> 10-Formyltetrahydrofolate + H+ (R01655, EC 3.5.4.9). Catalysed by methylenetetrahydrofolate dehydrogenase (NADP+) / methenyltetrahydrofolate cyclohydrolase: CSG_8190.
(4) 10-Formyltetrahydrofolate => Tetrahydrofolate. Reaction R00943. No gene is listed for this step.

Further reactions:
* Demethylmenaquinol => Menaquinol. Demethylmenaquinol + S-Adenosyl-L-methionine <=> Menaquinol + S-Adenosyl-L-homocysteine (R09736, EC 2.1.1.163). Catalysed by demethylmenaquinone methyltransferase / 2-methoxy-6-polyprenyl-1,4-benzoquinol methylase: CSG_3380.
* 4-Hydroxybenzoate + all-trans-Polyprenyl diphosphate => 4-Hydroxy-3-polyprenylbenzoate. all-trans-Polyprenyl diphosphate + 4-Hydroxybenzoate <=> 4-Hydroxy-3-polyprenylbenzoate + Diphosphate (R05000, EC 2.5.1.39). Catalysed by 4-hydroxybenzoate polyprenyltransferase: CSG_3000.
* 4-Hydroxy-3-polyprenylbenzoate => 2-Polyprenylphenol. 2-Polyprenylphenol + CO2 <=> 4-Hydroxy-3-polyprenylbenzoate (R04985, EC 4.1.1.98). Catalysed by 4-hydroxy-3-polyprenylbenzoate decarboxylase: CSG_2380; flavin prenyltransferase: CSG_17970.
* 2-Methoxy-6-all-trans-polyprenyl-1,4-benzoquinol => 5-Methoxy-2-methyl-3-(all-trans-polyprenyl)benzene-1,4-diol. S-Adenosyl-L-methionine + 2-Methoxy-6-all-trans-polyprenyl-1,4-benzoquinol <=> S-Adenosyl-L-homocysteine + 5-Methoxy-2-methyl-3-(all-trans-polyprenyl)benzene-1,4-diol (R09737, EC 2.1.1.201). Catalysed by demethylmenaquinone methyltransferase / 2-methoxy-6-polyprenyl-1,4-benzoquinol methylase: CSG_3380.
* Coproporphyrin III => Fe-coproporphyrin III. Fe-coproporphyrin III + 2 H+ <=> Coproporphyrin III + Fe2+ (R11329, EC 4.99.1.9). Catalysed by protoporphyrin/coproporphyrin ferrochelatase: CSG_12920.
* 6-(Hydroxymethyl)-7,8-dihydropterin => Dihydropteroate. 6-(Hydroxymethyl)-7,8-dihydropterin + 4-Aminobenzoate <=> Dihydropteroate + H2O (R03066, EC 2.5.1.15). Catalysed by dihydropteroate synthase: CSG_8820.
* 6-Hydroxymethyl-7,8-dihydropterin diphosphate => Dihydropteroate. 6-Hydroxymethyl-7,8-dihydropterin diphosphate + 4-Aminobenzoate <=> Diphosphate + Dihydropteroate (R03067, EC 2.5.1.15). Catalysed by dihydropteroate synthase: CSG_8820.
* Dihydropteroate => Dihydrofolate. ATP + Dihydropteroate + L-Glutamate <=> ADP + Orthophosphate + Dihydrofolate (R02237, EC 6.3.2.12, 6.3.2.17). Catalysed by dihydrofolate synthase / folylpolyglutamate synthase: CSG_12600.
* D-Glucose 1-phosphate => UDP-glucose. UTP + D-Glucose 1-phosphate <=> Diphosphate + UDP-glucose (R00289, EC 2.7.7.9). Catalysed by UTP--glucose-1-phosphate uridylyltransferase: CSG_800.
* UDP-glucose => UDP-glucuronate. UDP-glucose + H2O + 2 NAD+ <=> UDP-glucuronate + 2 NADH + 2 H+ (R00286, EC 1.1.1.22). Catalysed by UDPglucose 6-dehydrogenase: CSG_15260.
* 6-Amino-6-deoxyfutalosine => Futalosine. 6-Amino-6-deoxyfutalosine + H2O <=> Futalosine + Ammonia (R10695, EC 3.5.4.40). Catalysed by aminodeoxyfutalosine deaminase: CSG_16390.
* 8-Amino-7-(carboxyamino)nonanoate => Dethiobiotin. 8-Amino-7-(carboxyamino)nonanoate + ATP <=> Dethiobiotin + ADP + Orthophosphate (R12934, EC 6.3.3.3). Catalysed by dethiobiotin synthetase: CSG_850.
* Chorismate => 4-Amino-4-deoxychorismate. Chorismate + L-Glutamine <=> 4-Amino-4-deoxychorismate + L-Glutamate (R01716, EC 2.6.1.85). Catalysed by para-aminobenzoate synthetase component I: CSG_8960.
* 4-Amino-4-deoxychorismate => 4-Aminobenzoate. 4-Amino-4-deoxychorismate <=> 4-Aminobenzoate + Pyruvate (R05553, EC 4.1.3.38). Catalysed by 4-amino-4-deoxychorismate lyase: CSG_8950.
* GTP => 7,8-Dihydroneopterin 3'-triphosphate. GTP + H2O <=> 7,8-Dihydroneopterin 3'-triphosphate + Formate (R00424, EC 3.5.4.16). Catalysed by GTP cyclohydrolase IA: CSG_18230; GTP cyclohydrolase I: CSG_9480.
* 7,8-Dihydroneopterin 3'-triphosphate => 6-Pyruvoyltetrahydropterin. 7,8-Dihydroneopterin 3'-triphosphate <=> 6-Pyruvoyltetrahydropterin + Triphosphate (R04286, EC 4.2.3.12). Catalysed by 6-pyruvoyltetrahydropterin/6-carboxytetrahydropterin synthase: CSG_3060.
* 4-Methyl-5-(2-phosphooxyethyl)thiazole + 4-Amino-5-hydroxymethyl-2-methylpyrimidine diphosphate => Thiamin monophosphate. 4-Amino-5-hydroxymethyl-2-methylpyrimidine diphosphate + 4-Methyl-5-(2-phosphooxyethyl)thiazole <=> Diphosphate + Thiamin monophosphate (R03223, EC 2.5.1.3). Catalysed by thiamine-phosphate pyrophosphorylase: CSG_12150, CSG_13810.
* NAD+ => NADP+. ATP + NAD+ <=> ADP + NADP+ (R00104, EC 2.7.1.23). Catalysed by NAD+ kinase: CSG_7980.
* Tetrahydrofolate <=> THF-L-glutamate. ATP + Tetrahydrofolate + L-Glutamate <=> ADP + Orthophosphate + THF-L-glutamate (R00942, EC 6.3.2.17). Catalysed by dihydrofolate synthase / folylpolyglutamate synthase: CSG_12600.
* UDP-glucuronate <=> UDP-D-galacturonate (R01385, EC 5.1.3.6). Catalysed by UDP-glucuronate 4-epimerase: CSG_15340.
* 4-Amino-5-hydroxymethyl-2-methylpyrimidine => 4-Amino-2-methyl-5-(phosphooxymethyl)pyrimidine. ATP + 4-Amino-5-hydroxymethyl-2-methylpyrimidine <=> ADP + 4-Amino-2-methyl-5-(phosphooxymethyl)pyrimidine (R03471, EC 2.7.1.49). Catalysed by hydroxymethylpyrimidine/phosphomethylpyrimidine kinase: CSG_10250.
* L-Methionine => S-Adenosyl-L-methionine. Orthophosphate + Diphosphate + S-Adenosyl-L-methionine <=> ATP + L-Methionine + H2O (R00177, EC 2.5.1.6). Catalysed by S-adenosylmethionine synthetase: CSG_12730.
* L-Cysteine => [Enzyme]-S-sulfanylcysteine. [Enzyme]-cysteine + L-Cysteine <=> [Enzyme]-S-sulfanylcysteine + L-Alanine (R07460, EC 2.8.1.7). Catalysed by cysteine desulfurase: CSG_18250.
* THF-polyglutamate <=> THF-polyglutamate. ATP + THF-polyglutamate(n) + L-Glutamate <=> ADP + Orthophosphate + THF-polyglutamate(n+1) (R04241, EC 6.3.2.17). Catalysed by dihydrofolate synthase / folylpolyglutamate synthase: CSG_12600.

Other genes on the map:
* CSG_16420: 2-amino-4-hydroxy-6-hydroxymethyldihydropteridinepyrophosphokinase [K00950; EC 2.7.6.3]

Name of this pathway: Biosynthesis of cofactors - Campylobacter fetus subsp. venerealis 84-112
KEGG pathway cfz01240
Class: Pathway map

Modules complete in this genome:
* Adenine ribonucleotide biosynthesis, IMP => ADP,ATP (M00049)
* Pyrimidine ribonucleotide biosynthesis, UMP => UDP/UTP,CDP/CTP (M00052)
* Coenzyme A biosynthesis, pantothenate => CoA (M00120)
* Biotin biosynthesis, pimeloyl-ACP/CoA => biotin (M00123)
* Pimeloyl-ACP biosynthesis, BioC-BioH pathway, malonyl-ACP => pimeloyl-ACP (M00572)
* Molybdenum cofactor biosynthesis, GTP => molybdenum cofactor (M00880)
* Menaquinone biosynthesis, modified futalosine pathway (M00931)
